Core_model_1_0_0_alpha (Subasree514/Flux_Simulations): Calvin-Benson-Basshamcycle
Organism: an organism or community that the file does not name
3 reactions.

1. 1.2.1.13-RXN:Glyceraldehyde-3-phosphate dehydrogenase (NADP+) (phosphorylating)
   H+ + 1,3-Bisphospho-D-glycerate + NADPH → Glyceraldehyde3-phosphate + NADP + Pi  (plastid)

2. SEDOBISALDOL-RXN:NIL, EC 4.1.2.-
   ERYTHROSE-4P + DIHYDROXY-ACETONE-PHOSPHATE → D-SEDOHEPTULOSE-1-7-P2  (plastid)

3. SEDOHEPTULOSE-BISPHOSPHATASE-RXN:Sedoheptulose-bisphosphatase, EC 3.1.3.37
   H2O + D-SEDOHEPTULOSE-1-7-P2 → Pi + D-SEDOHEPTULOSE-7-P  (plastid)